A KEGG organism pathway
Organism: Streptomyces sp. RLB1-33 (Prokaryotes > Bacteria > Actinomycetota > Streptomyces)
Derived from the reference map by orthology, which does not show that the pathway is active here.

[Reaction sequence 1]
(1) 5-Phospho-alpha-D-ribose 1-diphosphate <=> 1-(5-Phospho-D-ribosyl)-ATP. 1-(5-Phospho-D-ribosyl)-ATP + Diphosphate <=> ATP + 5-Phospho-alpha-D-ribose 1-diphosphate (R01071, EC 2.4.2.17). Catalysed by ATP phosphoribosyltransferase: hisG (HEP84_12130).
(2) 1-(5-Phospho-D-ribosyl)-ATP => Phosphoribosyl-AMP. 1-(5-Phospho-D-ribosyl)-ATP + H2O <=> Phosphoribosyl-AMP + Diphosphate (R04035, EC 3.6.1.31). Catalysed by phosphoribosyl-ATP pyrophosphohydrolase: HEP84_12135.
(3) Phosphoribosyl-AMP => 5-(5-Phospho-D-ribosylaminoformimino)-1-(5-phosphoribosyl)-imidazole-4-carboxamide. Phosphoribosyl-AMP + H2O <=> 5-(5-Phospho-D-ribosylaminoformimino)-1-(5-phosphoribosyl)-imidazole-4-carboxamide (R04037, EC 3.5.4.19). Catalysed by phosphoribosyl-AMP cyclohydrolase: hisI (HEP84_16165).
(4) 5-(5-Phospho-D-ribosylaminoformimino)-1-(5-phosphoribosyl)-imidazole-4-carboxamide <=> N-(5'-Phospho-D-1'-ribulosylformimino)-5-amino-1-(5''-phospho-D-ribosyl)-4-imidazolecarboxamide (R04640, EC 5.3.1.16). Catalysed by phosphoribosyl isomerase A: priA (HEP84_16195).
(5) N-(5'-Phospho-D-1'-ribulosylformimino)-5-amino-1-(5''-phospho-D-ribosyl)-4-imidazolecarboxamide => D-erythro-1-(Imidazol-4-yl)glycerol 3-phosphate. N-(5'-Phospho-D-1'-ribulosylformimino)-5-amino-1-(5''-phospho-D-ribosyl)-4-imidazolecarboxamide + L-Glutamine <=> D-erythro-1-(Imidazol-4-yl)glycerol 3-phosphate + 1-(5'-Phosphoribosyl)-5-amino-4-imidazolecarboxamide + L-Glutamate (R04558, EC 4.3.2.10). Catalysed by imidazole glycerol-phosphate synthase subunit HisF: hisF (HEP84_16185); imidazole glycerol-phosphate synthase subunit HisH: hisH (HEP84_16200).
(6) D-erythro-1-(Imidazol-4-yl)glycerol 3-phosphate => 3-(Imidazol-4-yl)-2-oxopropyl phosphate. D-erythro-1-(Imidazol-4-yl)glycerol 3-phosphate <=> 3-(Imidazol-4-yl)-2-oxopropyl phosphate + H2O (R03457, EC 4.2.1.19). Catalysed by imidazoleglycerol-phosphate dehydratase: hisB (HEP84_16210).
(7) 3-(Imidazol-4-yl)-2-oxopropyl phosphate <=> L-Histidinol phosphate. L-Histidinol phosphate + 2-Oxoglutarate <=> 3-(Imidazol-4-yl)-2-oxopropyl phosphate + L-Glutamate (R03243, EC 2.6.1.9). Catalysed by histidinol-phosphate aminotransferase: HEP84_01895, cobC (HEP84_14895), HEP84_16215, hisC (HEP84_26250), HEP84_44455.
(8) L-Histidinol phosphate => L-Histidinol. L-Histidinol phosphate + H2O <=> L-Histidinol + Orthophosphate (R03013, EC 3.1.3.15). Catalysed by histidinol-phosphatase: hisN (HEP84_33455), HEP84_47245, HEP84_47695.
(9) L-Histidinol => L-Histidinal. L-Histidinol + NAD+ <=> L-Histidinal + NADH + H+ (R03012, EC 1.1.1.23). Catalysed by histidinol dehydrogenase: hisD (HEP84_16220).
(10) L-Histidinal => L-Histidine. L-Histidinal + H2O + NAD+ <=> L-Histidine + NADH + H+ (R01163, EC 1.1.1.23). Catalysed by histidinol dehydrogenase: hisD.

[Reaction sequence 2 (genes listed for only part of it)]
(1) L-Histidine => Urocanate. L-Histidine <=> Urocanate + Ammonia (R01168, EC 4.3.1.3). Catalysed by histidine ammonia-lyase: HEP84_22245, hutH (HEP84_31975), HEP84_39545.
(2) Urocanate => 4-Imidazolone-5-propanoate. 4-Imidazolone-5-propanoate <=> Urocanate + H2O (R02914, EC 4.2.1.49). Catalysed by urocanate hydratase: hutU (HEP84_22200).
(3) 4-Imidazolone-5-propanoate => N-Formimino-L-glutamate. 4-Imidazolone-5-propanoate + H2O <=> N-Formimino-L-glutamate (R02288, EC 3.5.2.7). Catalysed by imidazolonepropionase: hutI (HEP84_22185).
(4) N-Formimino-L-glutamate => N-Formyl-L-glutamate. Reaction R02286. No gene is listed for this step.
(5) N-Formyl-L-glutamate => L-Glutamate. Reaction R00525. No gene is listed for this step.

[Reaction sequence 3 (genes listed for only part of it)]
(1) L-Glutamate + L-Cysteine => gamma-L-Glutamyl-L-cysteine. Reaction R00894. No gene is listed for this step.
(2) New starting compound: L-Histidine => Hercynine. L-Histidine + 3 S-Adenosyl-L-methionine + H+ <=> Hercynine + 3 S-Adenosyl-L-homocysteine (R01169, EC 2.1.1.44). Catalysed by L-histidine Nalpha-methyltransferase: egtD (HEP84_45000).
(3) gamma-L-Glutamyl-L-cysteine + Hercynine => gamma-L-Glutamyl-S-(hercyn-2-yl)-L-cysteine S-oxide. Hercynine + gamma-L-Glutamyl-L-cysteine + Oxygen <=> gamma-L-Glutamyl-S-(hercyn-2-yl)-L-cysteine S-oxide + H2O (R11013, EC 1.14.99.50). Catalysed by gamma-glutamyl hercynylcysteine S-oxide synthase: egtB (HEP84_45010).
(4) gamma-L-Glutamyl-S-(hercyn-2-yl)-L-cysteine S-oxide => S-(Hercyn-2-yl)-L-cysteine S-oxide. gamma-L-Glutamyl-S-(hercyn-2-yl)-L-cysteine S-oxide + H2O <=> S-(Hercyn-2-yl)-L-cysteine S-oxide + L-Glutamate (R11021, EC 3.5.1.118). Catalysed by gamma-glutamyl hercynylcysteine S-oxide hydrolase: egtC (HEP84_45005).
(5) S-(Hercyn-2-yl)-L-cysteine S-oxide => Ergothioneine. Reaction R11023. No gene is listed for this step.

[Further reactions]
Imidazole-4-acetaldehyde => Imidazole-4-acetate. Imidazole-4-acetaldehyde + NAD+ + H2O <=> Imidazole-4-acetate + NADH + H+ (R04065, EC 1.2.1.3). Catalysed by aldehyde dehydrogenase (NAD+): HEP84_04145, HEP84_07010, HEP84_13930, HEP84_17720, HEP84_28855, HEP84_31870.

[Other genes on the map]
HEP84_11410: flavin monoamine oxidase family protein [K29126; EC 1.4.3.11]

Name of this pathway: Histidine metabolism - Streptomyces sp. RLB1-33
KEGG pathway strl00340
Class: Metabolism > Amino acid metabolism

[Modules complete in this genome]
Histidine biosynthesis, PRPP => histidine (M00026)
